Biopterin metabolism in Homo sapiens
Subsystem of blankName (saracardoso/Metabolic_Models), a genome-scale metabolic model of Homo sapiens. It holds 27 reactions and 12 genes.

1. MAR04160, EC 3.5.4.16
   GTP + H2O -> 6-[(1S,2R)-1,2-dihydroxy-3-triphosphooxypropyl]-7,8-dihydropterin + formate + H+  (cytosol)
   Genes: GCH1
   Evidence: PMID 10727395 Closed in the default model.

2. MAR04163, EC 4.2.3.12
   6-[(1S,2R)-1,2-dihydroxy-3-triphosphooxypropyl]-7,8-dihydropterin -> 6-pyruvoyltetrahydropterin + triphosphate  (cytosol)
   Genes: PTS
   Evidence: PMID 7493990 Closed in the default model.

3. MAR04165, EC 1.1.1.153
   6-pyruvoyltetrahydropterin + 2 H+ + 2 NADPH -> 2 NADP+ + tetrahydrobiopterin  (cytosol)
   Genes: SPR Closed in the default model.

4. MAR04523, EC 1.5.1.34
   dihydrobiopterin + H+ + NADPH <-> NADP+ + tetrahydrobiopterin  (cytosol)
   Genes: QDPR
   Evidence: PMID 7317032

5. L-Tryptophan, Tetrahydrobiopterin:Oxygen Oxidoreductase (5-Hydroxylating), EC 1.14.16.4
   O2 + tetrahydrobiopterin + tryptophan -> 5-hydroxy-L-tryptophan + dihydrobiopterin + H2O  (cytosol)
   Genes: TPH1 or TPH2 Closed in the default model.

6. MAR08740
   5-methyl-THF + dihydrobiopterin -> 5,10-methylene-THF + H+ + tetrahydrobiopterin  (cytosol) Closed in the default model.

7. MAR04166, EC 1.1.1.153, 1.1.1.220
   6-pyruvoyltetrahydropterin + H+ + NADPH -> 6-lactoyl-5,6,7,8-tetrahydropterin + NADP+  (cytosol)
   Genes: SPR
   Evidence: PMID 1883349, 2511841 Closed in the default model.

8. MAR04167, EC 1.1.1.153
   6-lactoyl-5,6,7,8-tetrahydropterin + H+ + NADPH -> NADP+ + tetrahydrobiopterin  (cytosol)
   Genes: SPR
   Evidence: PMID 1883349 Closed in the default model.

9. MAR04816, EC 3.1.3.1
   6-[(1S,2R)-1,2-dihydroxy-3-triphosphooxypropyl]-7,8-dihydropterin + 3 H2O -> dihydroneopterin + 2 H+ + 3 Pi  (cytosol)
   Genes: ALPL or ALPP or ALPG or ALPI
   Evidence: PMID 1730777 Closed in the default model.

10. MAR04833, EC 3.5.4.16
   2,5-diaminopyrimidine nucleoside triphosphate + formate + H+ -> formamidopyrimidine nucleoside triphosphate + H2O  (cytosol)
   Genes: GCH1
   Evidence: PMID 10727395 Closed in the default model.

11. MAR04162, EC 3.5.4.16
   GTP + H2O -> 6-[(1S,2R)-1,2-dihydroxy-3-triphosphooxypropyl]-7,8-dihydropterin + formate + H+  (nucleus)
   Genes: GCH1
   Evidence: PMID 10727395 Closed in the default model.

12. MAR08738, EC 4.2.3.12
   6-[(1S,2R)-1,2-dihydroxy-3-triphosphooxypropyl]-7,8-dihydropterin -> 6-pyruvoyltetrahydropterin + triphosphate  (nucleus)
   Genes: PTS Closed in the default model.

13. MAR08739, EC 1.1.1.153
   6-pyruvoyltetrahydropterin + 2 H+ + 2 NADPH -> 2 NADP+ + tetrahydrobiopterin  (nucleus)
   Genes: SPR Closed in the default model.

14. MAR04834, EC 3.5.4.16
   2,5-diaminopyrimidine nucleoside triphosphate + formate + H+ -> formamidopyrimidine nucleoside triphosphate + H2O  (nucleus)
   Genes: GCH1
   Evidence: PMID 10727395 Closed in the default model.

15. MAR04169, EC 3.5.4.16
   GTP + H2O -> formamidopyrimidine nucleoside triphosphate  (cytosol)
   Genes: GCH1
   Evidence: PMID 10727395 Closed in the default model.

16. MAR04170, EC 3.5.4.16
   GTP + H2O -> formamidopyrimidine nucleoside triphosphate  (nucleus)
   Genes: GCH1
   Evidence: PMID 10727395 Closed in the default model.

17. MAR04539, EC 4.2.1.96
   4alpha-hydroxytetrahydrobiopterin <-> H2O + O2-4a-cyclic-tetrahydrobiopterin  (cytosol)
   Genes: PCBD2 or PCBD1
   Evidence: PMID 10727395, 8921004, 10727395, 10727395, 10727395

18. MAR04541, EC 4.2.1.96
   O2-4a-cyclic-tetrahydrobiopterin <-> quinonoid dihydrobiopterin  (cytosol)
   Genes: PCBD2 or PCBD1

19. MAR04543, EC 4.2.1.96
   4alpha-hydroxytetrahydrobiopterin <-> H2O + quinonoid dihydrobiopterin  (cytosol)
   Genes: PCBD2 or PCBD1
   Evidence: PMID 1988938, 1355046, 10727395

20. MAR04540, EC 4.2.1.96
   4alpha-hydroxytetrahydrobiopterin <-> H2O + O2-4a-cyclic-tetrahydrobiopterin  (nucleus)
   Genes: PCBD2 or PCBD1
   Evidence: PMID 10727395, 8921004, 10727395, 10727395, 10727395

21. MAR04542, EC 4.2.1.96
   O2-4a-cyclic-tetrahydrobiopterin <-> quinonoid dihydrobiopterin  (nucleus)
   Genes: PCBD2 or PCBD1
   Evidence: PMID 8921004

22. MAR04544, EC 4.2.1.96
   4alpha-hydroxytetrahydrobiopterin <-> H2O + quinonoid dihydrobiopterin  (nucleus)
   Genes: PCBD2 or PCBD1
   Evidence: PMID 1988938, 1355046, 10727395

23. MAR04817, EC 3.5.4.16
   2,5-diamino-6-(5-triphosphoryl-3,4-trihydroxy-2-oxopentyl)-amino-4-oxopyrimidine -> 6-[(1S,2R)-1,2-dihydroxy-3-triphosphooxypropyl]-7,8-dihydropterin + H2O  (cytosol)
   Genes: GCH1
   Evidence: PMID 10727395 Closed in the default model.

24. MAR04818, EC 3.5.4.16
   2,5-diamino-6-(5-triphosphoryl-3,4-trihydroxy-2-oxopentyl)-amino-4-oxopyrimidine -> 6-[(1S,2R)-1,2-dihydroxy-3-triphosphooxypropyl]-7,8-dihydropterin + H2O  (nucleus)
   Genes: GCH1
   Evidence: PMID 10727395 Closed in the default model.

25. MAR04835, EC 3.5.4.16
   2,5-diamino-6-(5-triphosphoryl-3,4-trihydroxy-2-oxopentyl)-amino-4-oxopyrimidine -> 2,5-diaminopyrimidine nucleoside triphosphate  (cytosol)
   Genes: GCH1
   Evidence: PMID 10727395 Closed in the default model.

26. MAR04836, EC 3.5.4.16
   2,5-diamino-6-(5-triphosphoryl-3,4-trihydroxy-2-oxopentyl)-amino-4-oxopyrimidine -> 2,5-diaminopyrimidine nucleoside triphosphate  (nucleus)
   Genes: GCH1
   Evidence: PMID 10727395 Closed in the default model.

27. MAR08538, EC 4.2.1.96
   4alpha-hydroxytetrahydrobiopterin -> dihydrobiopterin + H2O  (cytosol)
   Genes: PCBD2 or PCBD1